A KEGG organism pathway
Organism: Gracilibacillus caseinilyticus (Prokaryotes > Bacteria > Bacilli > Gracilibacillus) (part 4 of 7)
Derived from the reference map by orthology, which does not show that the pathway is active here.

## Reaction sequence 54 (genes listed for only part of it)
6. Glutaryl-[acp] methyl ester <=> 3-Ketopimeloyl-[acp] methyl ester. Glutaryl-[acp] methyl ester + Malonyl-[acyl-carrier protein] <=> 3-Ketopimeloyl-[acp] methyl ester + CO2 + Acyl-carrier protein (R10119, EC 2.3.1.179). Catalysed by 3-oxoacyl-[acyl-carrier-protein] synthase II: fabF.
7. 3-Ketopimeloyl-[acp] methyl ester <=> 3-Hydroxypimeloyl-[acp] methyl ester. 3-Ketopimeloyl-[acp] methyl ester + NADPH + H+ <=> 3-Hydroxypimeloyl-[acp] methyl ester + NADP+ (R10120, EC 1.1.1.100). Catalysed by 3-oxoacyl-[acyl-carrier protein] reductase: MUN88_06755, MUN88_13805, MUN88_17430, fabG, MUN88_20165.
8. 3-Hydroxypimeloyl-[acp] methyl ester <=> Enoylpimeloyl-[acp] methyl ester. 3-Hydroxypimeloyl-[acp] methyl ester <=> Enoylpimeloyl-[acp] methyl ester + H2O (R10121, EC 4.2.1.59). Catalysed by 3-hydroxyacyl-[acyl-carrier-protein] dehydratase: fabZ.
9. Enoylpimeloyl-[acp] methyl ester <=> Pimeloyl-[acyl-carrier protein] methyl ester. Enoylpimeloyl-[acp] methyl ester + NADPH + H+ <=> Pimeloyl-[acyl-carrier protein] methyl ester + NADP+ (R10122, EC 1.3.1.10). Catalysed by enoyl-[acyl-carrier protein] reductase I: fabI.
10. Pimeloyl-[acyl-carrier protein] methyl ester <=> Pimeloyl-[acyl-carrier protein]. Reaction R09725. No gene is listed for this step.

## Reaction sequence 55
1. L-Glutamine <=> Carbamoyl phosphate. 2 ATP + L-Glutamine + HCO3- + H2O <=> 2 ADP + Orthophosphate + L-Glutamate + Carbamoyl phosphate (R00575, EC 6.3.5.5). Catalysed by carbamoyl-phosphate synthase large subunit: carB (MUN88_03325), carB (MUN88_18050); carbamoyl-phosphate synthase small subunit: MUN88_03330, MUN88_18055.
2. Carbamoyl phosphate <=> N-Carbamoyl-L-aspartate. Carbamoyl phosphate + L-Aspartate <=> Orthophosphate + N-Carbamoyl-L-aspartate (R01397, EC 2.1.3.2). Catalysed by aspartate carbamoyltransferase catalytic subunit: MUN88_18065.
3. N-Carbamoyl-L-aspartate <=> (S)-Dihydroorotate. (S)-Dihydroorotate + H2O <=> N-Carbamoyl-L-aspartate (R01993, EC 3.5.2.3). Catalysed by dihydroorotase: MUN88_11495, MUN88_18060.
4. (S)-Dihydroorotate <=> Orotate. (S)-Dihydroorotate + NAD+ <=> Orotate + H+ + NADH (R01869, EC 1.3.1.14). Catalysed by dihydroorotate dehydrogenase (NAD+) catalytic subunit: MUN88_01950, MUN88_18040.
5. Orotate + 5-Phospho-alpha-D-ribose 1-diphosphate <=> Orotidine 5'-phosphate. Orotidine 5'-phosphate + Diphosphate <=> Orotate + 5-Phospho-alpha-D-ribose 1-diphosphate (R01870, EC 2.4.2.10). Catalysed by orotate phosphoribosyltransferase: pyrE (MUN88_18030).
6. Orotidine 5'-phosphate <=> UMP. Orotidine 5'-phosphate <=> UMP + CO2 (R00965, EC 4.1.1.23). Catalysed by orotidine-5'-phosphate decarboxylase: pyrF (MUN88_18035).

## Reaction sequence 56 (genes listed for only part of it)
1. AMP <=> IMP. Reaction R00181. No gene is listed for this step.
2. IMP <=> Inosine. IMP + H2O <=> Inosine + Orthophosphate (R01126, EC 3.1.3.5). Catalysed by 5'-nucleotidase / UDP-sugar diphosphatase: MUN88_00595.
3. From the substrate of step 1: AMP <=> Adenosine. AMP + H2O <=> Adenosine + Orthophosphate (R00183, EC 3.1.3.5). Catalysed by 5'-nucleotidase / UDP-sugar diphosphatase: MUN88_00595.
4. Adenosine <=> Inosine. Adenosine + H2O <=> Inosine + Ammonia (R01560, EC 3.5.4.4). Catalysed by purine-nucleoside/S-methyl-5'-thioadenosine phosphorylase / adenosine deaminase: pgeF (MUN88_18120).
5. Inosine <=> Hypoxanthine. Inosine + Orthophosphate <=> Hypoxanthine + alpha-D-Ribose 1-phosphate (R01863, EC 2.4.2.1). Catalysed by purine-nucleoside phosphorylase: MUN88_18640; purine-nucleoside phosphorylase: deoD (MUN88_18990); purine-nucleoside/S-methyl-5'-thioadenosine phosphorylase / adenosine deaminase: pgeF.
6. Hypoxanthine <=> Xanthine. Hypoxanthine + NAD+ + H2O <=> Xanthine + NADH + H+ (R01768, EC 1.17.1.4). Catalysed by xanthine dehydrogenase molybdenum-binding subunit: MUN88_07555, MUN88_07565, MUN88_07575.
7. Xanthine <=> Urate. Xanthine + NAD+ + H2O <=> Urate + NADH + H+ (R02103, EC 1.17.1.4). Catalysed by xanthine dehydrogenase molybdenum-binding subunit: MUN88_07555, MUN88_07565, MUN88_07575.

## Reaction sequence 57 (genes listed for only part of it)
1. Xanthine <=> Urate. Reaction R02103 (MUN88_07555, MUN88_07565, MUN88_07575), as in step 7 of reaction sequence 56.
2. Urate <=> 5-Hydroxyisourate. Urate + NADH + H+ + Oxygen <=> 5-Hydroxyisourate + NAD+ + H2O (R09514, EC 1.14.13.113). Catalysed by FAD-dependent urate hydroxylase: MUN88_07550.
3. 5-Hydroxyisourate <=> 5-Hydroxy-2-oxo-4-ureido-2,5-dihydro-1H-imidazole-5-carboxylate. 5-Hydroxyisourate + H2O <=> 5-Hydroxy-2-oxo-4-ureido-2,5-dihydro-1H-imidazole-5-carboxylate (R06601, EC 3.5.2.17). Catalysed by 5-hydroxyisourate hydrolase: uraH (MUN88_07605).
4. 5-Hydroxy-2-oxo-4-ureido-2,5-dihydro-1H-imidazole-5-carboxylate <=> (S)-Allantoin. 5-Hydroxy-2-oxo-4-ureido-2,5-dihydro-1H-imidazole-5-carboxylate <=> (S)-Allantoin + CO2 (R06604, EC 4.1.1.97). Catalysed by 2-oxo-4-hydroxy-4-carboxy-5-ureidoimidazoline decarboxylase: uraD (MUN88_07600).
5. (S)-Allantoin <=> Allantoate. (S)-Allantoin + H2O <=> Allantoate (R02425, EC 3.5.2.5). Catalysed by allantoinase: allB (MUN88_01945), MUN88_07580.
6. Allantoate <=> Urea. Reaction R02422. No gene is listed for this step.

## Reaction sequence 58 (genes listed for only part of it)
1. UDP <=> dUDP. Reaction R02018 (MUN88_21240, MUN88_21245), as in step 7 of reaction sequence 15.
2. dUDP <=> dUTP. Reaction R02331 (ndk), as in step 8 of reaction sequence 15.
3. dUTP <=> dUMP. Reaction R02100. No gene is listed for this step.
4. dUMP <=> dTMP. dUMP + 5,10-Methylenetetrahydrofolate <=> Dihydrofolate + dTMP (R02101, EC 2.1.1.45). Catalysed by thymidylate synthase: MUN88_16400.
5. dTMP <=> dTDP. ATP + dTMP <=> ADP + dTDP (R02094, EC 2.7.4.9). Catalysed by dTMP kinase: tmk (MUN88_05505).
6. dTDP <=> dTTP. ATP + dTDP <=> ADP + dTTP (R02093, EC 2.7.4.6). Catalysed by nucleoside-diphosphate kinase: ndk.

## Reaction sequence 59 (genes listed for only part of it)
1. Oxaloacetate + Propanoyl-CoA <=> 2-Methylcitrate. 2-Methylcitrate + CoA <=> Propanoyl-CoA + Oxaloacetate + H2O (R00931, EC 2.3.3.5). Catalysed by 2-methylcitrate synthase: citZ.
2. 2-Methylcitrate <=> 2-Methyl-trans-aconitate. Reaction R11263. No gene is listed for this step.
3. 2-Methyl-trans-aconitate <=> (Z)-But-2-ene-1,2,3-tricarboxylate. Reaction R11264. No gene is listed for this step.
4. (Z)-But-2-ene-1,2,3-tricarboxylate <=> (2S,3R)-3-Hydroxybutane-1,2,3-tricarboxylate. (2S,3R)-3-Hydroxybutane-1,2,3-tricarboxylate <=> (Z)-But-2-ene-1,2,3-tricarboxylate + H2O (R04425, EC 4.2.1.99). Catalysed by aconitate hydratase A / 2-methylisocitrate dehydratase: acnA, MUN88_18675.
5. (2S,3R)-3-Hydroxybutane-1,2,3-tricarboxylate <=> Succinate. Reaction R00409. No gene is listed for this step.
6. Succinate <=> Fumarate. Reaction R02164 (sdhA, sdhB, MUN88_14105), as in step 8 of reaction sequence 3.
7. Fumarate <=> (S)-Malate. Reaction R01082 (fumC), as in step 9 of reaction sequence 3.
8. (S)-Malate <=> Oxaloacetate. Reaction R00361 (MUN88_12860), as in step 10 of reaction sequence 3.

## Reaction sequence 60 (genes listed for only part of it)
1. D-Glucuronate <=> D-Fructuronate (R01482, EC 5.3.1.12). Catalysed by glucuronate isomerase: uxaC (MUN88_08280).
2. D-Fructuronate <=> D-Mannonate. Reaction R02454. No gene is listed for this step.
3. D-Mannonate <=> 2-Dehydro-3-deoxy-D-gluconate. D-Mannonate <=> 2-Dehydro-3-deoxy-D-gluconate + H2O (R05606, EC 4.2.1.8). Catalysed by mannonate dehydratase: uxuA (MUN88_20560).
4. 2-Dehydro-3-deoxy-D-gluconate <=> 2-Dehydro-3-deoxy-6-phospho-D-gluconate. ATP + 2-Dehydro-3-deoxy-D-gluconate <=> ADP + 2-Dehydro-3-deoxy-6-phospho-D-gluconate (R01541, EC 2.7.1.45). Catalysed by 2-dehydro-3-deoxygluconokinase: MUN88_08590, MUN88_11480, MUN88_20550.
5. 2-Dehydro-3-deoxy-6-phospho-D-gluconate <=> Pyruvate + D-Glyceraldehyde 3-phosphate. 2-Dehydro-3-deoxy-6-phospho-D-gluconate <=> D-Glyceraldehyde 3-phosphate + Pyruvate (R05605, EC 4.1.2.14). Catalysed by 2-dehydro-3-deoxyphosphogluconate aldolase / (4S)-4-hydroxy-2-oxoglutarate aldolase: MUN88_08595, MUN88_20545.

## Reaction sequence 61
1. GMP <=> Guanosine. GMP + H2O <=> Guanosine + Orthophosphate (R01227, EC 3.1.3.5). Catalysed by 5'-nucleotidase / UDP-sugar diphosphatase: MUN88_00595.
2. Guanosine <=> Guanine. Guanosine + Orthophosphate <=> Guanine + alpha-D-Ribose 1-phosphate (R02147, EC 2.4.2.1). Catalysed by purine-nucleoside phosphorylase: MUN88_18640; purine-nucleoside phosphorylase: deoD; purine-nucleoside/S-methyl-5'-thioadenosine phosphorylase / adenosine deaminase: pgeF.
3. Guanine <=> Xanthine. Guanine + H2O <=> Xanthine + Ammonia (R01676, EC 3.5.4.3). Catalysed by guanine deaminase: guaD (MUN88_00400), MUN88_12950.
4. Xanthine <=> Urate. Reaction R02103 (MUN88_07555, MUN88_07565, MUN88_07575), as in step 7 of reaction sequence 56.

## Reaction sequence 62
1. Chorismate <=> Prephenate (R01715, EC 5.4.99.5). Catalysed by chorismate mutase: aroH (MUN88_16175); chorismate mutase: MUN88_14690; 3-deoxy-7-phosphoheptulonate synthase / chorismate mutase: MUN88_00425, MUN88_13625.
2. Prephenate <=> Phenylpyruvate. Prephenate <=> Phenylpyruvate + H2O + CO2 (R01373, EC 4.2.1.51). Catalysed by prephenate dehydratase: pheA (MUN88_14695).
3. Phenylpyruvate <=> L-Phenylalanine. L-Phenylalanine + 2-Oxoglutarate <=> Phenylpyruvate + L-Glutamate (R00694, EC 2.6.1.1, 2.6.1.9). Catalysed by aspartate aminotransferase: MUN88_16305; histidinol-phosphate aminotransferase: hisC.

## Reaction sequence 63
1. Chorismate <=> Prephenate. Reaction R01715 (aroH, MUN88_14690, MUN88_00425, MUN88_13625), as in step 1 of reaction sequence 62.
2. Prephenate <=> 3-(4-Hydroxyphenyl)pyruvate. Prephenate + NAD+ <=> 3-(4-Hydroxyphenyl)pyruvate + CO2 + NADH + H+ (R01728, EC 1.3.1.12). Catalysed by prephenate dehydrogenase: MUN88_16185.
3. 3-(4-Hydroxyphenyl)pyruvate <=> L-Tyrosine. L-Tyrosine + 2-Oxoglutarate <=> 3-(4-Hydroxyphenyl)pyruvate + L-Glutamate (R00734, EC 2.6.1.1, 2.6.1.9). Catalysed by aspartate aminotransferase: MUN88_16305; histidinol-phosphate aminotransferase: hisC.

## Reaction sequence 64 (genes listed for only part of it)
1. Tetrahydrofolate <=> 5,10-Methylenetetrahydrofolate. 5,10-Methylenetetrahydrofolate + Glycine + H2O <=> Tetrahydrofolate + L-Serine (R00945, EC 2.1.2.1). Catalysed by glycine hydroxymethyltransferase: MUN88_09405.
2. 5,10-Methylenetetrahydrofolate <=> 5,10-Methenyltetrahydrofolate. 5,10-Methylenetetrahydrofolate + NADP+ <=> 5,10-Methenyltetrahydrofolate + NADPH (R01220, EC 1.5.1.5). Catalysed by methylenetetrahydrofolate dehydrogenase (NADP+) / methenyltetrahydrofolate cyclohydrolase: folD (MUN88_15660).
3. 5,10-Methenyltetrahydrofolate <=> 10-Formyltetrahydrofolate. 5,10-Methenyltetrahydrofolate + H2O <=> 10-Formyltetrahydrofolate + H+ (R01655, EC 3.5.4.9). Catalysed by methylenetetrahydrofolate dehydrogenase (NADP+) / methenyltetrahydrofolate cyclohydrolase: folD.
4. 10-Formyltetrahydrofolate <=> Tetrahydrofolate. Reaction R00943. No gene is listed for this step.

## Reaction sequence 65 (genes listed for only part of it)
1. Pyruvate <=> (R)-2-Methylmalate. Reaction R07399. No gene is listed for this step.
2. (R)-2-Methylmalate <=> 2-Methylmaleate. (R)-2-Methylmalate <=> 2-Methylmaleate + H2O (R03896, EC 4.2.1.35). Catalysed by 3-isopropylmalate/(R)-2-methylmalate dehydratase large subunit: leuC; 3-isopropylmalate/(R)-2-methylmalate dehydratase small subunit: leuD.
3. 2-Methylmaleate <=> D-erythro-3-Methylmalate. 2-Methylmaleate + H2O <=> D-erythro-3-Methylmalate (R03898, EC 4.2.1.35). Catalysed by 3-isopropylmalate/(R)-2-methylmalate dehydratase large subunit: leuC; 3-isopropylmalate/(R)-2-methylmalate dehydratase small subunit: leuD.
4. D-erythro-3-Methylmalate <=> 2-Oxobutanoate. 2-Oxobutanoate + CO2 + NADH + H+ <=> D-erythro-3-Methylmalate + NAD+ (R00994, EC 1.1.1.85). Catalysed by 3-isopropylmalate dehydrogenase: leuB.

## Reaction sequence 66 (genes listed for only part of it)
1. D-Glucose 1-phosphate <=> dTDP-glucose. dTTP + D-Glucose 1-phosphate <=> Diphosphate + dTDP-glucose (R02328, EC 2.7.7.24). Catalysed by glucose-1-phosphate thymidylyltransferase: rfbA (MUN88_06150), MUN88_09845, MUN88_10910.
2. dTDP-glucose <=> dTDP-4-oxo-6-deoxy-D-glucose. dTDP-glucose <=> dTDP-4-oxo-6-deoxy-D-glucose + H2O (R06513, EC 4.2.1.46). Catalysed by dTDP-glucose 4,6-dehydratase: rfbB (MUN88_06145).
3. dTDP-4-oxo-6-deoxy-D-glucose <=> dTDP-4-dehydro-beta-L-rhamnose. Reaction R06514. No gene is listed for this step.
4. dTDP-4-dehydro-beta-L-rhamnose <=> dTDP-L-rhamnose. dTDP-L-rhamnose + NADP+ <=> dTDP-4-dehydro-beta-L-rhamnose + NADPH + H+ (R02777, EC 1.1.1.133). Catalysed by dTDP-4-dehydrorhamnose reductase: MUN88_00135.

## Reaction sequence 67 (genes listed for only part of it)
1. L-Ornithine <=> L-Glutamate 5-semialdehyde. L-Ornithine + 2-Oxoglutarate <=> L-Glutamate 5-semialdehyde + L-Glutamate (R00667, EC 2.6.1.13). Catalysed by ornithine--oxo-acid transaminase: MUN88_00510.
2. L-Glutamate 5-semialdehyde <=> (S)-1-Pyrroline-5-carboxylate. L-Glutamate 5-semialdehyde <=> (S)-1-Pyrroline-5-carboxylate + H2O (R03314). Non-enzymatic.
3. (S)-1-Pyrroline-5-carboxylate <=> L-Proline. L-Proline + NAD+ <=> (S)-1-Pyrroline-5-carboxylate + NADH + H+ (R01248, EC 1.5.1.2). Catalysed by pyrroline-5-carboxylate reductase: proC. Alternatively: Reaction R01251 (proC), as in step 4 of reaction sequence 43.
4. L-Proline <=> (S)-1-Pyrroline-5-carboxylate. Reaction R01253. No gene is listed for this step.

## Reaction sequence 68
1. Starch <=> D-Glucose 1-phosphate. Starch + Orthophosphate <=> Amylose + D-Glucose 1-phosphate (R02111, EC 2.4.1.1). Catalysed by glycogen phosphorylase: MUN88_14420; pullulanase: pulA (MUN88_14445).
2. D-Glucose 1-phosphate <=> D-Glucose 6-phosphate (R08639, EC 5.4.2.2). Catalysed by phosphoglucomutase: MUN88_09110.

## Further reactions
* 3-Oxohexanoyl-CoA <=> Butanoyl-CoA + Acetyl-CoA. Acetyl-CoA + Butanoyl-CoA <=> CoA + 3-Oxohexanoyl-CoA (R01177, EC 2.3.1.9). Catalysed by acetyl-CoA C-acetyltransferase: MUN88_01890, MUN88_10345.
* Acetoacetyl-CoA <=> Acetyl-CoA. 2 Acetyl-CoA <=> CoA + Acetoacetyl-CoA (R00238, EC 2.3.1.9). Catalysed by acetyl-CoA C-acetyltransferase: MUN88_01890, MUN88_10345.
* (S)-Methylmalonyl-CoA <=> (R)-Methylmalonyl-CoA. (R)-Methylmalonyl-CoA <=> (S)-Methylmalonyl-CoA (R02765, EC 5.1.99.1). Catalysed by methylmalonyl-CoA/ethylmalonyl-CoA epimerase: MUN88_04080.
* Catechol <=> 2-Hydroxymuconate semialdehyde. Catechol + Oxygen <=> 2-Hydroxymuconate semialdehyde (R00816, EC 1.13.11.2). Catalysed by catechol 2,3-dioxygenase: MUN88_02260.
* 2-Hydroxymuconate <=> gamma-Oxalocrotonate (R03966, EC 5.3.2.6). Catalysed by 4-oxalocrotonate tautomerase: MUN88_09260.
* 4-Methylcatechol <=> 2-Hydroxy-5-methyl-cis,cis-muconic semialdehyde. 4-Methylcatechol + Oxygen <=> 2-Hydroxy-5-methyl-cis,cis-muconic semialdehyde (R05295, EC 1.13.11.2). Catalysed by catechol 2,3-dioxygenase: MUN88_02260.
* 2-Hydroxy-5-methyl-cis,cis-muconate <=> 2-Oxo-5-methyl-cis-muconate (R05389, EC 5.3.2.6). Catalysed by 4-oxalocrotonate tautomerase: MUN88_09260.
* Phosphoenolpyruvate <=> Oxaloacetate. Orthophosphate + Oxaloacetate <=> H2O + Phosphoenolpyruvate + CO2 (R00345, EC 4.1.1.31). Catalysed by phosphoenolpyruvate carboxylase: ppc (MUN88_20670).
* (2S)-Ethylmalonyl-CoA <=> (2R)-Ethylmalonyl-CoA (R09979, EC 5.1.99.1). Catalysed by methylmalonyl-CoA/ethylmalonyl-CoA epimerase: MUN88_04080.
* 2-Oxoglutarate <=> L-Glutamate. L-Glutamate + NADP+ + H2O <=> 2-Oxoglutarate + Ammonia + NADPH + H+ (R00248, EC 1.4.1.13, 1.4.1.4). Catalysed by glutamate dehydrogenase (NADP+): gdhA (MUN88_07980), gdhA (MUN88_08195); glutamate synthase (NADPH) large chain: gltB (MUN88_16855); glutamate synthase (NADPH) small chain: MUN88_16850.
* 5'-Methylthioadenosine <=> 5-Methylthio-D-ribose. 5'-Methylthioadenosine + H2O <=> Adenine + 5-Methylthio-D-ribose (R01401, EC 3.2.2.9). Catalysed by adenosylhomocysteine nucleosidase: MUN88_10195, mtnN.
* 5'-Methylthioadenosine <=> S-Methyl-5-thio-D-ribose 1-phosphate. 5'-Methylthioadenosine + Orthophosphate <=> Adenine + S-Methyl-5-thio-D-ribose 1-phosphate (R01402, EC 2.4.2.28). Catalysed by purine-nucleoside/S-methyl-5'-thioadenosine phosphorylase / adenosine deaminase: pgeF.
* (5S,6S)-6-Amino-5-hydroxycyclohexa-1,3-diene-1-carboxylate <=> (1R,6S)-6-Amino-5-oxocyclohex-2-ene-1-carboxylate (R09707, EC 5.3.3.17). Catalysed by trans-2,3-dihydro-3-hydroxyanthranilate isomerase: MUN88_00845.
* 5-Oxopentanoate <=> Glutarate. 5-Oxopentanoate + NAD+ + H2O <=> Glutarate + NADH + H+ (R02401, EC 1.2.1.20). Catalysed by succinate-semialdehyde dehydrogenase / glutarate-semialdehyde dehydrogenase: MUN88_00185.
* L-Lysine <=> D-Lysine (R00460, EC 5.1.1.10). Catalysed by amino-acid racemase: MUN88_01090.
* Hydroxypyruvate <=> D-Glycerate. D-Glycerate + NAD+ <=> Hydroxypyruvate + NADH + H+ (R01388, EC 1.1.1.81). Catalysed by glyoxylate/hydroxypyruvate/2-ketogluconate reductase: MUN88_00200, MUN88_18800.
* D-Glycerate <=> 2-Phospho-D-glycerate. D-Glycerate + ATP <=> 2-Phospho-D-glycerate + ADP (R08572, EC 2.7.1.165). Catalysed by glycerate 2-kinase: MUN88_20680.
* 2-Phosphoglycolate <=> Glycolate. 2-Phosphoglycolate + H2O <=> Glycolate + Orthophosphate (R01334, EC 3.1.3.18). Catalysed by phosphoglycolate phosphatase: MUN88_21495.
* Hydroxypyruvate <=> D-Glycerate. D-Glycerate + NADP+ <=> Hydroxypyruvate + NADPH + H+ (R01392, EC 1.1.1.79, 1.1.1.81). Catalysed by glyoxylate/hydroxypyruvate/2-ketogluconate reductase: MUN88_00200, MUN88_18800.
* Uridine <=> alpha-D-Ribose 1-phosphate. Uridine + Orthophosphate <=> Uracil + alpha-D-Ribose 1-phosphate (R01876, EC 2.4.2.2). Catalysed by pyrimidine-nucleoside phosphorylase: MUN88_15875, MUN88_18655.
* D-Ribulose 1-phosphate <=> Glycerone phosphate. D-Ribulose 1-phosphate <=> Glycerone phosphate + Glycolaldehyde (R12696, EC 4.1.2.17, 4.1.2.-). Catalysed by L-fuculose-phosphate aldolase: MUN88_07830; ribulose 1-phosphate aldolase: MUN88_12865.
* 2-Methoxy-6-all-trans-polyprenyl-1,4-benzoquinol <=> 5-Methoxy-2-methyl-3-(all-trans-polyprenyl)benzene-1,4-diol. S-Adenosyl-L-methionine + 2-Methoxy-6-all-trans-polyprenyl-1,4-benzoquinol <=> S-Adenosyl-L-homocysteine + 5-Methoxy-2-methyl-3-(all-trans-polyprenyl)benzene-1,4-diol (R09737, EC 2.1.1.201). Catalysed by demethylmenaquinone methyltransferase / 2-methoxy-6-polyprenyl-1,4-benzoquinol methylase: MUN88_16145.
* D-Xylulose <=> D-Xylulose 5-phosphate. ATP + D-Xylulose <=> ADP + D-Xylulose 5-phosphate (R01639, EC 2.7.1.17). Catalysed by xylulokinase: xylB (MUN88_20520).
* N-Succinyl-2-L-amino-6-oxoheptanedioate <=> N-Succinyl-LL-2,6-diaminoheptanedioate. N-Succinyl-LL-2,6-diaminoheptanedioate + 2-Oxoglutarate <=> N-Succinyl-2-L-amino-6-oxoheptanedioate + L-Glutamate (R04475, EC 2.6.1.17). Catalysed by acetylornithine/N-succinyldiaminopimelate aminotransferase: MUN88_08115.
* Cob(II)yrinate a,c diamide <=> Adenosyl cobyrinate a,c diamide. 2 ATP + 2 Cob(II)yrinate a,c diamide + [Reduced NADPH---hemoprotein reductase] <=> 2 Triphosphate + 2 Adenosyl cobyrinate a,c diamide + [Oxidized NADPH---hemoprotein reductase] (R12184, EC 2.5.1.17). Catalysed by cob(I)alamin adenosyltransferase: MUN88_01330.
* (3S)-3-Hydroxyadipyl-CoA <=> 3-Oxoadipyl-CoA. (3S)-3-Hydroxyadipyl-CoA + NAD+ <=> 3-Oxoadipyl-CoA + NADH + H+ (R06941, EC 1.1.1.157). Catalysed by 3-hydroxybutyryl-CoA dehydrogenase: MUN88_03350.
* L-Formylkynurenine <=> L-Kynurenine. L-Formylkynurenine + H2O <=> Formate + L-Kynurenine (R01959, EC 3.5.1.9). Catalysed by arylformamidase: MUN88_01710.
* L-Leucine <=> 4-Methyl-2-oxopentanoate. L-Leucine + 2-Oxoglutarate <=> 4-Methyl-2-oxopentanoate + L-Glutamate (R01090, EC 2.6.1.42). Catalysed by branched-chain amino acid aminotransferase: MUN88_16840.
* 4-Methyl-2-oxopentanoate + Thiamin diphosphate <=> 3-Methyl-1-hydroxybutyl-ThPP + CO2 (R07601, EC 1.2.4.4). Catalysed by 2-oxoisovalerate dehydrogenase E1 component subunit alpha: MUN88_15755; 2-oxoisovalerate dehydrogenase E1 component subunit beta: MUN88_15760.
* 3-Methyl-1-hydroxybutyl-ThPP + Enzyme N6-(lipoyl)lysine <=> [Dihydrolipoyllysine-residue (2-methylpropanoyl)transferase] S-(3-methylbutanoyl)dihydrolipoyllysine + Thiamin diphosphate (R07602, EC 1.2.4.4). Catalysed by 2-oxoisovalerate dehydrogenase E1 component subunit alpha: MUN88_15755; 2-oxoisovalerate dehydrogenase E1 component subunit beta: MUN88_15760.
* [Dihydrolipoyllysine-residue (2-methylpropanoyl)transferase] S-(3-methylbutanoyl)dihydrolipoyllysine <=> 3-Methylbutanoyl-CoA + Enzyme N6-(dihydrolipoyl)lysine. 3-Methylbutanoyl-CoA + Enzyme N6-(dihydrolipoyl)lysine <=> CoA + [Dihydrolipoyllysine-residue (2-methylpropanoyl)transferase] S-(3-methylbutanoyl)dihydrolipoyllysine (R04097, EC 2.3.1.168). Catalysed by 2-oxoisovalerate dehydrogenase E2 component (dihydrolipoyl transacylase): MUN88_15765.
* D-Fructose 6-phosphate <=> D-Mannose 6-phosphate. D-Mannose 6-phosphate <=> D-Fructose 6-phosphate (R00772, EC 5.3.1.8). Catalysed by mannose-6-phosphate isomerase: manA (MUN88_05860).
* Oxaloacetate <=> L-Aspartate. L-Aspartate + 2-Oxoglutarate <=> Oxaloacetate + L-Glutamate (R00355, EC 2.6.1.1). Catalysed by aspartate aminotransferase: MUN88_16305.
* N-Acetyl-L-citrulline <=> L-Citrulline. N-Acetyl-L-citrulline + H2O <=> Acetate + L-Citrulline (R09107, EC 3.5.1.16). Catalysed by acetylornithine deacetylase: MUN88_07015, MUN88_00190.
* Anthraniloyl-CoA <=> 2-Methylquinolin-4-ol. Anthraniloyl-CoA + 2 Malonyl-CoA <=> 2-Methylquinolin-4-ol + 3 CO2 + 3 CoA (R12049, EC 2.3.1.-). Catalysed by acyl carrier protein: acpP (MUN88_17910).
* Indoleglycerol phosphate <=> Indole. Indoleglycerol phosphate <=> Indole + D-Glyceraldehyde 3-phosphate (R02340, EC 4.2.1.20). Catalysed by tryptophan synthase alpha chain: trpA; tryptophan synthase beta chain: trpB.
* Acetate <=> Acetyl-CoA. ATP + Acetate + CoA <=> AMP + Diphosphate + Acetyl-CoA (R00235, EC 6.2.1.1). Catalysed by acetyl-CoA synthetase: acsA (MUN88_05590), acsA (MUN88_19745).
* 5,10-Methylenetetrahydrofolate <=> 5-Methyltetrahydrofolate. 5-Methyltetrahydrofolate + NAD+ <=> 5,10-Methylenetetrahydrofolate + NADH + H+ (R07168, EC 1.5.1.54). Catalysed by methionine synthase / methylenetetrahydrofolate reductase (NADH): MUN88_08635.
* 2-Oxo-3-hydroxy-4-phosphobutanoate <=> O-Phospho-4-hydroxy-L-threonine. O-Phospho-4-hydroxy-L-threonine + 2-Oxoglutarate <=> 2-Oxo-3-hydroxy-4-phosphobutanoate + L-Glutamate (R05085, EC 2.6.1.52). Catalysed by phosphoserine aminotransferase: serC.
* D-Galactonate <=> 2-Dehydro-3-deoxy-D-galactonate. D-Galactonate <=> 2-Dehydro-3-deoxy-D-galactonate + H2O (R03033, EC 4.2.1.6). Catalysed by galactonate dehydratase: dgoD (MUN88_08585).
* Thiamin monophosphate <=> Thiamine. Thiamin monophosphate + H2O <=> Thiamine + Orthophosphate (R02135, EC 3.1.3.1, 3.1.3.100). Catalysed by alkaline phosphatase: MUN88_05895; ribosome biogenesis GTPase / thiamine phosphate phosphatase: rsgA (MUN88_07880), rsgA (MUN88_17965).
* Thiamine <=> Thiamin diphosphate. ATP + Thiamine <=> AMP + Thiamin diphosphate (R00619, EC 2.7.6.2). Catalysed by thiamine pyrophosphokinase: MUN88_17955.
* UDP-N-acetyl-alpha-D-glucosamine <=> UDP-2-acetamido-2,6-dideoxy-beta-L-arabino-hexos-4-ulose. UDP-N-acetyl-alpha-D-glucosamine <=> UDP-2-acetamido-2,6-dideoxy-beta-L-arabino-hexos-4-ulose + H2O (R09697, EC 4.2.1.115). Catalysed by UDP-N-acetylglucosamine 4,6-dehydratase: MUN88_00130, pseB (MUN88_20040).
* UDP-N-acetyl-alpha-D-glucosamine <=> UDP-2-acetamido-4-dehydro-2,6-dideoxyglucose. UDP-N-acetyl-alpha-D-glucosamine <=> UDP-2-acetamido-4-dehydro-2,6-dideoxyglucose + H2O (R10266, EC 4.2.1.135). Catalysed by UDP-N-acetylglucosamine 4,6-dehydratase: MUN88_09785.
* 2-trans,6-trans-Farnesal <=> Farnesoic acid. 2-trans,6-trans-Farnesal + NAD+ + H2O <=> Farnesoic acid + NADH + H+ (R08146, EC 1.2.1.3). Catalysed by aldehyde dehydrogenase (NAD+): MUN88_10580, MUN88_18845.
* 3-Ureidopropionate <=> beta-Alanine. 3-Ureidopropionate + H2O <=> beta-Alanine + CO2 + Ammonia (R00905, EC 3.5.1.6). Catalysed by beta-ureidopropionase / N-carbamoyl-L-amino-acid hydrolase: MUN88_01960.
* (R)-3-Ureidoisobutyrate <=> (R)-3-Amino-2-methylpropanoate. (R)-3-Ureidoisobutyrate + H2O <=> (R)-3-Amino-2-methylpropanoate + CO2 + Ammonia (R04666, EC 3.5.1.6). Catalysed by beta-ureidopropionase / N-carbamoyl-L-amino-acid hydrolase: MUN88_01960.
* Dethiobiotin <=> Biotin. Dethiobiotin + Sulfur donor + 2 S-Adenosyl-L-methionine + 2 e- + 2 H+ <=> Biotin + 2 L-Methionine + 2 5'-Deoxyadenosine (R01078, EC 2.8.1.6). Catalysed by biotin synthase: bioB (MUN88_06585).
* L-Threonine <=> 2-Oxobutanoate. L-Threonine <=> 2-Oxobutanoate + Ammonia (R00996, EC 4.3.1.19). Catalysed by threonine dehydratase: ilvA (MUN88_16805).
* (Gal)1 (GlcNAc)2 (S)1 <=> (Gal)1 (GlcNAc)1 (S)1. G13074 + H2O <=> G01391 + N-Acetyl-D-glucosamine (R07809, EC 3.2.1.52). Catalysed by hexosaminidase: MUN88_11445, MUN88_16550.
* (Gal)1 (GlcNAc)2 (S)2 <=> (Gal)1 (GlcNAc)1 (S)1. G13073 + H2O <=> G01391 + N-Acetyl-D-glucosamine 6-sulfate (R07810, EC 3.2.1.52). Catalysed by hexosaminidase: MUN88_11445, MUN88_16550.
* 7,8-Dihydroneopterin 3'-triphosphate <=> 6-Pyruvoyltetrahydropterin. 7,8-Dihydroneopterin 3'-triphosphate <=> 6-Pyruvoyltetrahydropterin + Triphosphate (R04286, EC 4.2.3.12). Catalysed by 6-pyruvoyltetrahydropterin/6-carboxytetrahydropterin synthase: queD.
* Ammonia <=> L-Glutamine. ATP + L-Glutamate + Ammonia <=> ADP + Orthophosphate + L-Glutamine (R00253, EC 6.3.1.2). Catalysed by glutamine synthetase: glnA (MUN88_13160), glnA (MUN88_17325).
* 2,4-Bis(acetamido)-2,4,6-trideoxy-beta-L-altropyranose <=> Pseudaminic acid. 2,4-Bis(acetamido)-2,4,6-trideoxy-beta-L-altropyranose + Phosphoenolpyruvate + H2O <=> Pseudaminic acid + Orthophosphate (R09841, EC 2.5.1.97). Catalysed by pseudaminic acid synthase: pseI (MUN88_20020).
* D-glycero-beta-D-manno-Heptose 1,7-bisphosphate <=> D-glycero-beta-D-manno-Heptose 1-phosphate. D-glycero-beta-D-manno-Heptose 1,7-bisphosphate + H2O <=> D-glycero-beta-D-manno-Heptose 1-phosphate + Orthophosphate (R05647, EC 3.1.3.82). Catalysed by D-glycero-D-manno-heptose 1,7-bisphosphate phosphatase: MUN88_12210.
* O-Phospho-L-homoserine <=> L-Threonine. O-Phospho-L-homoserine + H2O <=> L-Threonine + Orthophosphate (R01466, EC 4.2.3.1). Catalysed by threonine synthase: MUN88_06580, thrC (MUN88_19205).
* Ascorbate <=> L-Ascorbate 6-phosphate. Protein N(pi)-phospho-L-histidine + Ascorbate <=> Protein histidine + L-Ascorbate 6-phosphate (R07671, EC 2.7.1.194). Catalysed by ascorbate PTS system EIIA or EIIAB component: MUN88_06460; ascorbate PTS system EIIB component: MUN88_06470; ascorbate PTS system EIIC component: MUN88_06475.
* L-Ribulose 5-phosphate <=> D-Xylulose 5-phosphate (R05850, EC 5.1.3.4). Catalysed by L-ribulose-5-phosphate 4-epimerase: araD (MUN88_08130).
* D-Galacturonate <=> D-Tagaturonate (R01983, EC 5.3.1.12). Catalysed by glucuronate isomerase: uxaC.
* L-Serine <=> Pyruvate. L-Serine <=> Pyruvate + Ammonia (R00220, EC 4.3.1.17, 4.3.1.19). Catalysed by L-serine dehydratase: MUN88_04425, sdaAA (MUN88_04430); threonine dehydratase: ilvA.
* 3-Aminopropanal <=> beta-Alanine. 3-Aminopropanal + NAD+ + H2O <=> beta-Alanine + NADH + H+ (R00904, EC 1.2.1.3). Catalysed by aldehyde dehydrogenase (NAD+): MUN88_10580, MUN88_18845.
* UDP-N-acetyl-alpha-D-glucosamine <=> UDP-N-acetyl-2-amino-2-deoxy-D-glucuronate. UDP-N-acetyl-alpha-D-glucosamine + 2 NAD+ + H2O <=> UDP-N-acetyl-2-amino-2-deoxy-D-glucuronate + 2 NADH + 2 H+ (R00421, EC 1.1.1.136). Catalysed by UDP-N-acetyl-D-glucosamine dehydrogenase: MUN88_03055.
* Decaprenol phosphate + UDP-N-acetyl-D-glucosamine <=> GlcNAc-pyrophosphoryldecaprenol. UDP-N-acetyl-D-glucosamine + Decaprenol phosphate <=> UMP + GlcNAc-pyrophosphoryldecaprenol (R12075, EC 2.7.8.35). Catalysed by UDP-GlcNAc:undecaprenyl-phosphate/decaprenyl-phosphate GlcNAc-1-phosphate transferase: MUN88_09590, MUN88_09595.
* 1D-myo-Inositol 3-phosphate <=> myo-Inositol. 1D-myo-Inositol 3-phosphate + H2O <=> myo-Inositol + Orthophosphate (R01187, EC 3.1.3.25). Catalysed by myo-inositol-1(or 4)-monophosphatase: MUN88_18390.
* N4-Acetylaminobutanal <=> 4-Acetamidobutanoate. N4-Acetylaminobutanal + NAD+ + H2O <=> 4-Acetamidobutanoate + NADH + H+ (R05050, EC 1.2.1.3). Catalysed by aldehyde dehydrogenase (NAD+): MUN88_10580, MUN88_18845.
* 1-Acyl-sn-glycerol 3-phosphate <=> Phosphatidate. Phosphatidate + CoA <=> 1-Acyl-sn-glycerol 3-phosphate + Acyl-CoA (R02241, EC 2.3.1.51). Catalysed by 1-acyl-sn-glycerol-3-phosphate acyltransferase: MUN88_16080.

This pathway is Metabolic pathways - Gracilibacillus caseinilyticus.
KEGG pathway gcs01100
